One subsystem of Path2Models BMID000000140629, a genome-scale metabolic model of Nitrosomonas sp. (strain Is79A3): 6 reactions and 11 genes.
The model assigns no subsystems; reactions are grouped by the KEGG pathway of their KEGG reaction, so a group may be only a fragment of its pathway. Arrows are two-way because the pipeline did not curate directions.

reaction | equation | compartment | EC | gene rule | PMID
UDP-N-acetylmuramoyl-L-alanine:D-glutamate ligase(ADP-forming) | H(+) + ADP + phosphate + UDP-N-acetylmuramoyl-L-alanyl-D-glutamate(4-) <-> UDP-N-acetylmuramoyl-L-alaninate(3-) + ATP + D-glutamate | intracellular | 6.3.2.9 | Nit79A3_3534 or MetaCyc_GH7H_3571_MONOMER | -
glutamate racemase | L-glutamate <-> D-glutamate | intracellular | 5.1.1.3 | - | -
UDP-N-acetylmuramate:L-alanine ligase (ADP-forming) | H(+) + UDP-N-acetylmuramoyl-L-alaninate(3-) + ADP + phosphate <-> ATP + L-alanine zwitterion + UDP-N-acetyl-alpha-D-muramate | intracellular | 6.3.2.8 | Nit79A3_3537 or MetaCyc_GH7H_3574_MONOMER | -
L-Glutamine amidohydrolase | H2O + L-glutamine zwitterion <-> NH4(+) + L-glutamate | intracellular | 1.4.1.13, 1.4.7.1, 3.5.1.2, 3.5.1.38, 4.3.3.6, 6.3.5.4, 6.3.5.5 | Nit79A3_2365 or MetaCyc_GH7H_622_MONOMER or MetaCyc_GH7H_632_MONOMER or MetaCyc_GH7H_633_MONOMER | -
L-Glutamate:NADP+ oxidoreductase (deaminating) | H2O + NADP(+) + L-glutamate <-> H(+) + NH4(+) + 2-oxoglutarate + NADPH | intracellular | 1.4.1.13, 1.4.1.2, 1.4.1.3, 1.4.1.4 | Nit79A3_3317 or Nit79A3_1994 or MetaCyc_GH7H_3352_MONOMER | -
L-glutamate:NAD+ oxidoreductase (deaminating) | H2O + NAD(+) + L-glutamate <-> H(+) + NADH(2-) + NH4(+) + 2-oxoglutarate | intracellular | 1.4.1.2, 1.4.1.3, 1.4.1.4 | Nit79A3_3317 or Nit79A3_1994 | -

Subsystem: D-Glutamine and D-glutamate metabolism